Biomass synthesis in Lactiplantibacillus plantarum WCFS1
Subsystem of Model Exported from COBRA Toolbox (Aruldoss-Immanuel/Community_model), a genome-scale metabolic model of Lactiplantibacillus plantarum WCFS1. It holds 3 reactions.

- 1.37 ATP + 1.37 H2O + 0.28 dATP + 0.22 dCTP + 0.22 dGTP + 0.28 dTTP → 0.01 DNA, LPL specific + 1.37 ADP + 1.37 H+ + 1.37 Phosphate + Diphosphate in the cytoplasm. DNA synthesis, LPL specific, no gene assigned.
- 0.306 ATP + 2.306 H2O + 2 GTP + 0.125 L-Alanyl-tRNA(Ala) + 0.04 L-Arginyl-tRNA(Arg) + 0.06 L-Asparaginyl-tRNA(Asn) + 0.06 L-Aspartyl-tRNA(Asp) + 0.011 L-Cysteinyl-tRNA(Cys) + 0.022 L-Methionyl-tRNA (Met) + 0.023 L-Glutamyl-tRNA(Glu) + 0.083 L-Glutaminyl-tRNA(Gln) + 0.084 Glycyl-tRNA(Gly) + 0.017 L-Histidyl-tRNA(His) + 0.043 L-Isoleucyl-tRNA(Ile) + 0.078 L-Leucyl-tRNA(Leu) + 0.066 L-Lysine-tRNA (Lys) + 0.034 L-Phenylalanyl-tRNA(Phe) + 0.04 L-Prolyl-tRNA(Pro) + 0.056 L-Seryl-tRNA(Ser) + 0.064 L-Threonyl-tRNA(Thr) + 0.006 L-Tryptophanyl-tRNA(Trp) + 0.028 L-Tyrosyl-tRNA(Tyr) + 0.06 L-Valyl-tRNA(Val) → 0.001 L. plantarum-specific protein composition for biomass version 6.0 + 0.306 ADP + 2.306 H+ + 2.306 Phosphate + 2 GDP + 0.125 tRNA(Ala) + 0.04 tRNA(Arg) + 0.06 tRNA(Asp) + 0.06 tRNA(Asn) + 0.011 tRNA(Cys) + 0.106 tRNA (Glu) + 0.084 tRNA(Gly) + 0.017 tRNA(His) + 0.043 tRNA(Ile) + 0.078 tRNA(Leu) + 0.066 tRNA(Lys) + 0.022 tRNA(Met) + 0.034 tRNA(Phe) + 0.04 tRNA(Pro) + 0.056 tRNA(Ser) + 0.064 tRNA(Thr) + 0.006 tRNA(Trp) + 0.028 tRNA(Tyr) + 0.06 tRNA(Val) in the cytoplasm. protein synthesis_LPL belonging to biomass version 6.0, no gene assigned.
- 0.66 ATP + 0.4 H2O + 0.32 GTP + 0.2 CTP + 0.22 UTP → 0.01 RNA, LPL specific + 0.4 ADP + 0.4 H+ + 0.4 Phosphate + Diphosphate in the cytoplasm. RNA synthesis, L.plantarum specific, no gene assigned.